Vancomycin resistance - Cupriavidus sp. KK10
KEGG pathway cuk01502
Organism: Cupriavidus sp. KK10 (Prokaryotes > Bacteria > Betaproteobacteria > Cupriavidus)
Genes are placed on KEGG's reference pathway by orthology. The organism may not use every step.
Class: Human Diseases > Drug resistance: antimicrobial

Genes
  KB879_28670: D-alanine--D-alanine ligase [K01921; EC 6.3.2.4]
  alr (KB879_22590): alanine racemase [K01775; EC 5.1.1.1]
  murF (KB879_28700): UDP-N-acetylmuramoyl-tripeptide--D-alanyl-D-alanine ligase [K01929; EC 6.3.2.10]
  mraY (KB879_28695): phospho-N-acetylmuramoyl-pentapeptide-transferase [K01000; EC 2.7.8.13]
  murG (KB879_28680): undecaprenyldiphospho-muramoylpentapeptide beta-N-acetylglucosaminyltransferase [K02563; EC 2.4.1.227]
